One subsystem of Path2Models BMID000000140387, a genome-scale metabolic model of Sideroxydans lithotrophicus (strain ES-1): 2 reactions and 1 gene.
The model assigns no subsystems; reactions are grouped by the KEGG pathway of their KEGG reaction, so a group may be only a fragment of its pathway. Arrows are two-way because the pipeline did not curate directions.

1. acetaldehyde:NAD+ oxidoreductase (CoA-acetylating), EC 1.2.1.10
   H(+) + NADH(2-) + acetyl-CoA(4-) ⇌ CoA + acetaldehyde + NAD(+)  (intracellular)

2. R03966, EC 5.3.2.-, 5.3.2.6
   (3E)-2-oxohex-3-enedioate ⇌ (3E)-2-oxohex-3-enedioate  (intracellular)
   Genes: Slit_2947

Subsystem: Dioxin degradation